One subsystem of PP2016-00593DR3_Data3Model_Photoautotrophy (Apolinario8/UC_projeto), a genome-scale metabolic model of an organism or community that the file does not name: 12 reactions and 11 genes.
The model file names no subsystems; reactions are grouped by the subsystem or pathway that their identifiers have in BiGG, VMH, KEGG or MetaCyc, so a group may be only a fragment of its pathway.

- H2O + Sedoheptulose 1,7-bisphosphate → Phosphate + Sedoheptulose 7-phosphate in the chloroplast. sedoheptulose-bisphosphatase (EC 3.1.3.11, 3.1.3.37), encoded by maker_Scaffold_106-snap-gene-0.69.
- D-glyceraldehyde 3-phosphate + Sedoheptulose 7-phosphate ⇌ D-Erythrose 4-phosphate + beta-D-Fructose 6-phosphate in the chloroplast. transaldolase (EC 2.2.1.2), encoded by genemark_Scaffold_185-abinit-gene-0.3.
- alpha-D-glucose 6 phosphate ⇌ beta-D-glucose 6-phosphate in the cytoplasm. Glucose-6-phosphate isomerase (EC 5.1.3.15, 5.3.1.9), encoded by maker_Scaffold_1569-augustus-gene-0.34.
- beta-D-glucose 6-phosphate + NADP+ → 6-phospho-D-glucono-1,5-lactone + H+ + NADPH in the cytoplasm. glucose-6-phosphate-1-dehydrogenase (g6p-B) (EC 1.1.1.363, 1.1.1.49), encoded by maker_Scaffold_992-augustus-gene-0.151.
- alpha-D-glucose 6 phosphate + NADP+ → 6-phospho-D-glucono-1,5-lactone + H+ + NADPH in the cytoplasm. glucose-6-phosphate-1-dehydrogenase (g6p-A) (EC 1.1.1.49), encoded by maker_Scaffold_992-augustus-gene-0.151.
- alpha-D-glucose 6 phosphate + NADP+ → 6-phospho-D-glucono-1,5-lactone + H+ + NADPH in the chloroplast. glucose 6-phosphate dehydrogenase (g6p-A) (EC 1.1.1.49), encoded by maker_Scaffold_2075-augustus-gene-0.31. Closed in the default model.
- 6-phospho-D-glucono-1,5-lactone + H2O → 6-Phospho-D-gluconate + H+ in the chloroplast. 6-phosphogluconolactonase (EC 3.1.1.31), encoded by maker_Scaffold_54-augustus-gene-0.210.
- 6-Phospho-D-gluconate + NADP+ → CO2 + NADPH + D-Ribulose 5-phosphate in the chloroplast. 6-phosphogluconate dehydrogenase (EC 1.1.1.351, 1.1.1.44), encoded by augustus_masked_Scaffold_38-abinit-gene-0.2.
- beta-D-glucose 6-phosphate + NADP+ → 6-phospho-D-glucono-1,5-lactone + H+ + NADPH in the chloroplast. glucose 6-phosphate dehydrogenase (g6p-B) (EC 1.1.1.363, 1.1.1.49), encoded by maker_Scaffold_2075-augustus-gene-0.31. Closed in the default model.
- ATP + D-Gluconate → 6-Phospho-D-gluconate + ADP + H+ in the chloroplast. Gluconokinase (EC 2.7.1.12), encoded by augustus_masked_Scaffold_2722-abinit-gene-0.0.
- alpha-D-Ribose 1-phosphate ⇌ alpha-D-Ribose 5-phosphate in the chloroplast. Phosphopentosemutase (EC 5.4.2, 5.4.2.2, 5.4.2.7), encoded by maker_Scaffold_1137-snap-gene-0.128.
- ATP + alpha-D-Ribose 5-phosphate ⇌ AMP + H+ + 5-Phospho-alpha-D-ribose 1-diphosphate in the chloroplast. Ribose-phosphate diphosphokinase, chloroplast (EC 2.7.6.1), encoded by (genemark_Scaffold_593-abinit-gene-0.22) or (genemark_Scaffold_565-abinit-gene-0.15).

Subsystem: Pentose phosphate pathway